N10-formyl-tetrahydrofolate biosynthesis in an organism or community that the file does not name
Subsystem of CH (cumbof/muODE), a genome-scale metabolic model of an organism or community that the file does not name. It holds 12 reactions and 3 genes.

- Homocysteine + 5-Methyltetrahydrofolate => L-Methionine + Tetrahydrofolate in the cytosol. 5-Methyltetrahydrofolate:L-homocysteine S-methyltransferase (EC 2.1.1.13), encoded by CP036523_1_225.
- NAD + Tetrahydrofolate <=> H+ + NADH + Dihydrofolate in the cytosol. 5,6,7,8-Tetrahydrofolate:NAD+ oxidoreductase (EC 1.5.1.3), encoded by CP036523_1_547.
- NADP + Tetrahydrofolate <=> H+ + NADPH + Dihydrofolate in the cytosol. 5,6,7,8-Tetrahydrofolate:NADP+ oxidoreductase (EC 1.5.1.3), encoded by CP036523_1_547.
- NAD + Dihydrofolate <=> H+ + NADH + Folate in the cytosol. Dihydrofolate:NAD+ oxidoreductase (EC 1.5.1.3), encoded by CP036523_1_547.
- H+ + NADPH + Folate => NADP + Dihydrofolate in the cytosol. Dihydrofolate:NADP+ oxidoreductase (EC 1.5.1.3), encoded by CP036523_1_547.
- 2 H+ + 2 NADPH + Folate => 2 NADP + Tetrahydrofolate in the cytosol. 5,6,7,8-tetrahydrofolate:NADP+ oxidoreductase (EC 1.5.1.3), encoded by CP036523_1_547.
- H2O + Glycine + 5-10-Methylenetetrahydrofolate <=> L-Serine + Tetrahydrofolate in the cytosol. 5,10-Methylenetetrahydrofolate:glycine hydroxymethyltransferase (EC 2.1.2.1), no gene assigned.
- L-Serine + H4MPT => H2O + Glycine + 5,10-Methylenetetrahydromethanopterin in the cytosol. 5,10-methylenetetrahydromethanopterin:glycine hydroxymethyltransferase (EC 2.1.2.1), no gene assigned. Closed in the default model.
- 2 H+ + 2 NADH + Folate => 2 NAD + Tetrahydrofolate in the cytosol. 5,6,7,8-Tetrahydrofolate:NAD+ oxidoreductase (EC 1.5.1.3), encoded by CP036523_1_547.
- NADP + 5-10-Methylenetetrahydrofolate <=> NADPH + 5-10-Methenyltetrahydrofolate in the cytosol. 5,10-methylenetetrahydrofolate:NADP+ oxidoreductase (EC 1.5.1.5), encoded by CP036523_1_1961.
- H2O + 5-10-Methenyltetrahydrofolate <=> H+ + 10-Formyltetrahydrofolate in the cytosol. 5,10-Methenyltetrahydrofolate 5-hydrolase(decyclizing) (EC 3.5.4.9), encoded by CP036523_1_1961.
- 5-Methyltetrahydropteroyltri-L-glutamate + Selenohomocysteine <=> Tetrahydropteroyltri-L-glutamate + Selenomethionine in the cytosol. 5-methyltetrahydropteroyltri-L-glutamate:L-selenohomocysteine Se-methyltransferase (EC 2.1.1.13), encoded by CP036523_1_225.